Sphingolipid metabolism in Odoribacter laneus (metagenomic species pangenome msp_0216)
Subsystem of Gut microbiome atlas model msp_0216, a genome-scale metabolic model of Odoribacter laneus (metagenomic species pangenome msp_0216). It holds 6 reactions.
The model file names no subsystems; reactions are grouped by the subsystem or pathway that their identifiers have in BiGG, VMH, KEGG or MetaCyc, so a group may be only a fragment of its pathway.

1. Sphingomyelin cholinephosphohydrolase, EC 3.1.4.12
   H2O + Sphingomyelin → Ceramide + Phosphocholine  (cytosol)

2. beta-D-Galactosyl-1,4-beta-D-glucosylceramide galactohydrolase, EC 3.2.1.23
   H2O + LacCer → beta D-Galactose + Glucocerebroside  (cytosol)

3. Acylneuraminyl hydrolase, EC 3.2.1.18
   H2O + GM4 → Neu5Ac + Cerebroside  (cytosol)

4. Sulfatide sulfohydrolase, EC 3.1.6.1, 3.1.6.8
   H2O + Sulfatide → Sulfate + H+ + Cerebroside  (cytosol)

5. beta-D-Galactosyl-1,4-beta-D-glucosylceramide galactohydrolase, EC 3.2.1.23
   H2O + LacCer → Galactose + Glucocerebroside  (cytosol)

6. Digalactosylceramide galactohydrolase, EC 3.2.1.22
   H2O + Digalactosylceramide → Galactose + Cerebroside  (cytosol)